Pathway: Pentose phosphate pathway - Caulobacter sp. NIBR1757
KEGG pathway caub00030
Organism: Caulobacter sp. NIBR1757 (Prokaryotes > Bacteria > Alphaproteobacteria > Caulobacter)
Projected from a reference pathway through KEGG orthologs, so not all of it need apply to this organism.
Only part of this genome's gene assignments is listed here.
Class: Metabolism > Carbohydrate metabolism

Pentose phosphate pathway, non-oxidative phase, fructose-6P => ribose-5P (module M00007, complete in this genome)
1) D-Fructose 6-phosphate + D-Glyceraldehyde 3-phosphate <=> D-Erythrose 4-phosphate + D-Xylulose 5-phosphate (R01067, EC 2.2.1.1). Catalysed by transketolase: tktA (AMEJIAPC_00913).
2) D-Erythrose 4-phosphate + D-Fructose 6-phosphate <=> Sedoheptulose 7-phosphate + D-Glyceraldehyde 3-phosphate. Sedoheptulose 7-phosphate + D-Glyceraldehyde 3-phosphate <=> D-Erythrose 4-phosphate + D-Fructose 6-phosphate (R08575, EC 2.2.1.2). Catalysed by transaldolase: tal (AMEJIAPC_04040).
3) Sedoheptulose 7-phosphate + D-Glyceraldehyde 3-phosphate <=> D-Ribose 5-phosphate + D-Xylulose 5-phosphate (R01641, EC 2.2.1.1). Catalysed by transketolase: tktA.
4) D-Xylulose 5-phosphate <=> D-Ribulose 5-phosphate. D-Ribulose 5-phosphate <=> D-Xylulose 5-phosphate (R01529, EC 5.1.3.1). Catalysed by ribulose-phosphate 3-epimerase: rpe (AMEJIAPC_03934).
5) D-Ribulose 5-phosphate <=> D-Ribose 5-phosphate. D-Ribose 5-phosphate <=> D-Ribulose 5-phosphate (R01056, EC 5.3.1.6). Catalysed by ribose 5-phosphate isomerase A: rpiA (AMEJIAPC_02650); ribose 5-phosphate isomerase B: ywlF (AMEJIAPC_01328).

Entner-Doudoroff pathway, glucose-6P => glyceraldehyde-3P + pyruvate (module M00008, complete in this genome)
1) beta-D-Glucose 6-phosphate => D-Glucono-1,5-lactone 6-phosphate. beta-D-Glucose 6-phosphate + NADP+ <=> D-Glucono-1,5-lactone 6-phosphate + NADPH + H+ (R02736, EC 1.1.1.363, 1.1.1.49). Catalysed by glucose-6-phosphate 1-dehydrogenase: zwf (AMEJIAPC_01049).
2) D-Glucono-1,5-lactone 6-phosphate => 6-Phospho-D-gluconate. D-Glucono-1,5-lactone 6-phosphate + H2O <=> 6-Phospho-D-gluconate (R02035, EC 3.1.1.31). Catalysed by 6-phosphogluconolactonase: pgl (AMEJIAPC_01050).
3) 6-Phospho-D-gluconate => 2-Dehydro-3-deoxy-6-phospho-D-gluconate. 6-Phospho-D-gluconate <=> 2-Dehydro-3-deoxy-6-phospho-D-gluconate + H2O (R02036, EC 4.2.1.12). Catalysed by phosphogluconate dehydratase: edd (AMEJIAPC_01051).
4) 2-Dehydro-3-deoxy-6-phospho-D-gluconate <=> D-Glyceraldehyde 3-phosphate + Pyruvate (R05605, EC 4.1.2.14). Catalysed by 2-dehydro-3-deoxyphosphogluconate aldolase / (4S)-4-hydroxy-2-oxoglutarate aldolase: eda (AMEJIAPC_02614).

Pentose phosphate pathway (Pentose phosphate cycle) (module M00004, partly present)
1) beta-D-Glucose 6-phosphate => D-Glucono-1,5-lactone 6-phosphate. Reaction R02736 (zwf), as in step 1 of module M00008. Alternatively: beta-D-Glucose 6-phosphate + NAD+ <=> D-Glucono-1,5-lactone 6-phosphate + NADH + H+ (R10907, EC 1.1.1.363). Catalysed by glucose-6-phosphate 1-dehydrogenase: zwf.
2) D-Glucono-1,5-lactone 6-phosphate => 6-Phospho-D-gluconate. Reaction R02035 (pgl), as in step 2 of module M00008.
3) 6-Phospho-D-gluconate => D-Ribulose 5-phosphate. Reaction R01528 or R10221.
4) D-Ribulose 5-phosphate <=> D-Xylulose 5-phosphate. Reaction R01529 (rpe), as in step 4 of module M00007.
5) From the product of step 3: D-Ribulose 5-phosphate <=> D-Ribose 5-phosphate. Reaction R01056 (rpiA, ywlF), as in step 5 of module M00007.
6) D-Ribose 5-phosphate + D-Xylulose 5-phosphate <=> Sedoheptulose 7-phosphate + D-Glyceraldehyde 3-phosphate. Reaction R01641 (tktA), as in step 3 of module M00007.
7) Sedoheptulose 7-phosphate + D-Glyceraldehyde 3-phosphate <=> D-Erythrose 4-phosphate + D-Fructose 6-phosphate. Reaction R08575 (tal), as in step 2 of module M00007.
8) D-Erythrose 4-phosphate + D-Xylulose 5-phosphate <=> D-Fructose 6-phosphate + D-Glyceraldehyde 3-phosphate. Reaction R01067 (tktA), as in step 1 of module M00007.
9) D-Fructose 6-phosphate <=> alpha-D-Glucose 6-phosphate. alpha-D-Glucose 6-phosphate <=> D-Fructose 6-phosphate (R13199, EC 5.3.1.9). Catalysed by glucose-6-phosphate isomerase: pgi (AMEJIAPC_00717).
10) alpha-D-Glucose 6-phosphate <=> beta-D-Glucose 6-phosphate (R02739, EC 5.3.1.9). Catalysed by glucose-6-phosphate isomerase: pgi.

Further reactions
  D-Fructose 1,6-bisphosphate <=> D-Glyceraldehyde 3-phosphate. D-Fructose 1,6-bisphosphate <=> Glycerone phosphate + D-Glyceraldehyde 3-phosphate (R01068, EC 4.1.2.13). Catalysed by fructose-bisphosphate aldolase, class II: fda (AMEJIAPC_00904).
  D-Ribose 5-phosphate <=> 5-Phospho-alpha-D-ribose 1-diphosphate. ATP + D-Ribose 5-phosphate <=> AMP + 5-Phospho-alpha-D-ribose 1-diphosphate (R01049, EC 2.7.6.1). Catalysed by ribose-phosphate pyrophosphokinase: prs (AMEJIAPC_01188).
  2-Dehydro-3-deoxy-D-gluconate => 2-Dehydro-3-deoxy-6-phospho-D-gluconate. ATP + 2-Dehydro-3-deoxy-D-gluconate <=> ADP + 2-Dehydro-3-deoxy-6-phospho-D-gluconate (R01541, EC 2.7.1.45). Catalysed by 2-dehydro-3-deoxygluconokinase: iolC_1 (AMEJIAPC_02613).
  D-Fructose 1,6-bisphosphate => D-Fructose 6-phosphate. D-Fructose 1,6-bisphosphate + H2O <=> D-Fructose 6-phosphate + Orthophosphate (R00762, EC 3.1.3.11). Catalysed by fructose-1,6-bisphosphatase I: fbp (AMEJIAPC_03012); fructose-1,6-bisphosphatase II / sedoheptulose-1,7-bisphosphatase: glpX (AMEJIAPC_01771).
  alpha-D-Glucose 6-phosphate <=> beta-D-Fructose 6-phosphate (R02740, EC 5.3.1.9). Catalysed by glucose-6-phosphate isomerase: pgi.
  D-Ribose <=> D-Ribose 5-phosphate. ATP + D-Ribose <=> ADP + D-Ribose 5-phosphate (R01051, EC 2.7.1.15). Catalysed by ribokinase: rbsK (AMEJIAPC_03323).
  alpha-D-Ribose 1-phosphate <=> D-Ribose 5-phosphate (R01057, EC 5.4.2.2). Catalysed by phosphomannomutase / phosphoglucomutase: algC (AMEJIAPC_03071).
  beta-D-Glucose <=> D-Glucono-1,5-lactone. beta-D-Glucose + NAD+ <=> D-Glucono-1,5-lactone + NADH + H+ (R01520, EC 1.1.1.47). Catalysed by glucose 1-dehydrogenase: gno_1 (AMEJIAPC_01956).
  beta-D-Glucose <=> D-Glucono-1,5-lactone. beta-D-Glucose + NADP+ <=> D-Glucono-1,5-lactone + NADPH + H+ (R01521, EC 1.1.1.47). Catalysed by glucose 1-dehydrogenase: gno_1.
  Deoxyribose <=> 2-Deoxy-D-ribose 5-phosphate. 2-Deoxy-D-ribose 5-phosphate + ADP <=> Deoxyribose + ATP (R02750, EC 2.7.1.15). Catalysed by ribokinase: rbsK.
  D-Glucose => D-Glucono-1,5-lactone. D-Glucose + Ubiquinone <=> D-Glucono-1,5-lactone + Ubiquinol (R06620, EC 1.1.5.2). Catalysed by quinoprotein glucose dehydrogenase: sldA (AMEJIAPC_01047), gcd (AMEJIAPC_03573).

Modules complete in this genome
  PRPP biosynthesis, ribose-5P => PRPP (M00005)
  Pentose phosphate pathway, non-oxidative phase, fructose-6P => ribose-5P (M00007)
  Entner-Doudoroff pathway, glucose-6P => glyceraldehyde-3P + pyruvate (M00008)
